Nucleotide metabolism - Synechocystis sp. PCC 7338
KEGG pathway synh01232
Organism: Synechocystis sp. PCC 7338 (Prokaryotes > Bacteria > Cyanobacteriota > Synechocystis)
Derived from the reference map by orthology, which does not show that the pathway is active here.
Only part of this genome's gene assignments is listed here.
Class: Pathway map

[Adenine ribonucleotide biosynthesis, IMP => ADP,ATP (module M00049, complete in this genome)]
(1) IMP => N6-(1,2-Dicarboxyethyl)-AMP. Reaction R01135.
(2) N6-(1,2-Dicarboxyethyl)-AMP => AMP. N6-(1,2-Dicarboxyethyl)-AMP <=> Fumarate + AMP (R01083, EC 4.3.2.2). Catalysed by adenylosuccinate lyase: HTZ78_08975.
(3) AMP <=> ADP. Reaction R00127 or R00333.
(4) ADP <=> ATP. ATP + NDP <=> ADP + Nucleoside triphosphate (R00331, EC 2.7.4.6). Catalysed by nucleoside-diphosphate kinase: ndk (HTZ78_02460).

[Guanine ribonucleotide biosynthesis, IMP => GDP,GTP (module M00050, partly present)]
(1) IMP => Xanthosine 5'-phosphate. Reaction R01130.
(2) Xanthosine 5'-phosphate => GMP. ATP + Xanthosine 5'-phosphate + Ammonia <=> AMP + Diphosphate + GMP (R01230, EC 6.3.5.2). Catalysed by GMP synthase (glutamine-hydrolysing): guaA (HTZ78_07320). Alternatively: ATP + Xanthosine 5'-phosphate + L-Glutamine + H2O <=> AMP + Diphosphate + GMP + L-Glutamate (R01231, EC 6.3.5.2). Catalysed by GMP synthase (glutamine-hydrolysing): guaA.
(3) GMP <=> GDP. ATP + GMP <=> ADP + GDP (R00332, EC 2.7.4.8). Catalysed by guanylate kinase: gmk (HTZ78_05895).
(4) GDP <=> GTP. ATP + GDP <=> ADP + GTP (R00330, EC 2.7.4.6). Catalysed by nucleoside-diphosphate kinase: ndk.

[Pyrimidine ribonucleotide biosynthesis, UMP => UDP/UTP,CDP/CTP (module M00052, partly present)]
(1) UMP <=> UDP. Reaction R00158.
(2) UDP <=> UTP. ATP + UDP <=> ADP + UTP (R00156, EC 2.7.4.6). Catalysed by nucleoside-diphosphate kinase: ndk.
(3) UTP => CTP. ATP + UTP + Ammonia <=> ADP + Orthophosphate + CTP (R00571, EC 6.3.4.2). Catalysed by CTP synthase: pyrG (HTZ78_11180). Alternatively: ATP + UTP + L-Glutamine + H2O <=> ADP + Orthophosphate + CTP + L-Glutamate (R00573, EC 6.3.4.2). Catalysed by CTP synthase: pyrG.
(4) CTP <=> CDP. ATP + CDP <=> ADP + CTP (R00570, EC 2.7.4.6). Catalysed by nucleoside-diphosphate kinase: ndk.

[Deoxyribonucleotide biosynthesis, ADP/GDP/CDP/UDP => dATP/dGTP/dCTP/dUTP (module M00053, partly present)]
(1) ADP => dADP. Reaction R02017.
(2) dADP <=> dATP. ATP + dADP <=> ADP + dATP (R01137, EC 2.7.4.6). Catalysed by nucleoside-diphosphate kinase: ndk.
(3) New starting compound: GDP => dGDP. Reaction R02019.
(4) dGDP <=> dGTP. ATP + dGDP <=> ADP + dGTP (R01857, EC 2.7.4.6). Catalysed by nucleoside-diphosphate kinase: ndk.
(5) New starting compound: CDP => dCDP. Reaction R02024.
(6) dCDP <=> dCTP. ATP + dCDP <=> ADP + dCTP (R02326, EC 2.7.4.6). Catalysed by nucleoside-diphosphate kinase: ndk.
(7) New starting compound: UDP <=> dUDP. Reaction R02018.
(8) dUDP <=> dUTP. ATP + dUDP <=> ADP + dUTP (R02331, EC 2.7.4.6). Catalysed by nucleoside-diphosphate kinase: ndk.

[Adenine ribonucleotide degradation, AMP => Urate (module M00958, partly present)]
(1) AMP => IMP. Reaction R00181.
(2) IMP => Inosine. IMP + H2O <=> Inosine + Orthophosphate (R01126, EC 3.1.3.5). Catalysed by 5'/3'-nucleotidase: surE (HTZ78_03465), surE (HTZ78_11650); 5'-nucleotidase / UDP-sugar diphosphatase: HTZ78_16780.
(3) From the substrate of step 1: AMP => Adenosine. AMP + H2O <=> Adenosine + Orthophosphate (R00183, EC 3.1.3.5). Catalysed by 5'/3'-nucleotidase: surE; 5'-nucleotidase / UDP-sugar diphosphatase: HTZ78_16780.
(4) Adenosine => Inosine. Adenosine + H2O <=> Inosine + Ammonia (R01560, EC 3.5.4.4). Catalysed by purine-nucleoside/S-methyl-5'-thioadenosine phosphorylase / adenosine deaminase: pgeF (HTZ78_06105).
(5) Inosine <=> Hypoxanthine. Inosine + Orthophosphate <=> Hypoxanthine + alpha-D-Ribose 1-phosphate (R01863, EC 2.4.2.1). Catalysed by purine-nucleoside/S-methyl-5'-thioadenosine phosphorylase / adenosine deaminase: pgeF.
(6) Hypoxanthine => Xanthine. Reaction R01768 or R01769.
(7) Xanthine => Urate. Reaction R02103 or R02107.

[Guanine ribonucleotide degradation, GMP => Urate (module M00959, partly present)]
(1) GMP => Guanosine. GMP + H2O <=> Guanosine + Orthophosphate (R01227, EC 3.1.3.5). Catalysed by 5'/3'-nucleotidase: surE; 5'-nucleotidase / UDP-sugar diphosphatase: HTZ78_16780.
(2) Guanosine <=> Guanine. Guanosine + Orthophosphate <=> Guanine + alpha-D-Ribose 1-phosphate (R02147, EC 2.4.2.1). Catalysed by purine-nucleoside/S-methyl-5'-thioadenosine phosphorylase / adenosine deaminase: pgeF.
(3) Guanine => Xanthine. Reaction R01676.
(4) Xanthine => Urate. Reaction R02103 or R02107.

[Further reactions]
dTMP => dTDP. ATP + dTMP <=> ADP + dTDP (R02094, EC 2.7.4.9). Catalysed by dTMP kinase: tmk (HTZ78_07795).
dTDP <=> dTTP. ATP + dTDP <=> ADP + dTTP (R02093, EC 2.7.4.6). Catalysed by nucleoside-diphosphate kinase: ndk.
dGMP => Deoxyguanosine. dGMP + H2O <=> Deoxyguanosine + Orthophosphate (R01968, EC 3.1.3.5). Catalysed by 5'/3'-nucleotidase: surE; 5'-nucleotidase / UDP-sugar diphosphatase: HTZ78_16780.
dGMP <=> dGDP. ATP + dGMP <=> ADP + dGDP (R02090, EC 2.7.4.8). Catalysed by guanylate kinase: gmk.
Uracil => UMP. UMP + Diphosphate <=> Uracil + 5-Phospho-alpha-D-ribose 1-diphosphate (R00966, EC 2.4.2.9). Catalysed by uracil phosphoribosyltransferase: upp (HTZ78_17200); pyrimidine operon attenuation protein / uracil phosphoribosyltransferase: pyrR (HTZ78_02380).
UMP => Uridine. UMP + H2O <=> Uridine + Orthophosphate (R00963, EC 3.1.3.5). Catalysed by 5'/3'-nucleotidase: surE; 5'-nucleotidase / UDP-sugar diphosphatase: HTZ78_16780.
CMP => Cytidine. CMP + H2O <=> Cytidine + Orthophosphate (R00511, EC 3.1.3.5). Catalysed by 5'/3'-nucleotidase: surE; 5'-nucleotidase / UDP-sugar diphosphatase: HTZ78_16780.
dUMP => dUDP. ATP + dUMP <=> ADP + dUDP (R02098, EC 2.7.4.9). Catalysed by dTMP kinase: tmk.
dUMP => Deoxyuridine. dUMP + H2O <=> Deoxyuridine + Orthophosphate (R02102, EC 3.1.3.5). Catalysed by 5'/3'-nucleotidase: surE; 5'-nucleotidase / UDP-sugar diphosphatase: HTZ78_16780.
dCMP => Deoxycytidine. dCMP + H2O <=> Deoxycytidine + Orthophosphate (R01664, EC 3.1.3.5). Catalysed by 5'/3'-nucleotidase: surE; 5'-nucleotidase / UDP-sugar diphosphatase: HTZ78_16780.
dTMP => Thymidine. dTMP + H2O <=> Thymidine + Orthophosphate (R01569, EC 3.1.3.5). Catalysed by 5'/3'-nucleotidase: surE; 5'-nucleotidase / UDP-sugar diphosphatase: HTZ78_16780.
dTTP => dTMP. dTTP + H2O <=> dTMP + Diphosphate (R11323, EC 3.6.1.-). Catalysed by nucleoside triphosphate pyrophosphatase: maf (HTZ78_13285).
Adenosine <=> Adenine. Adenosine + Orthophosphate <=> Adenine + alpha-D-Ribose 1-phosphate (R01561, EC 2.4.2.1). Catalysed by purine-nucleoside/S-methyl-5'-thioadenosine phosphorylase / adenosine deaminase: pgeF.
Xanthosine 5'-phosphate => Xanthosine. Xanthosine 5'-phosphate + H2O <=> Xanthosine + Orthophosphate (R02719, EC 3.1.3.5). Catalysed by 5'/3'-nucleotidase: surE; 5'-nucleotidase / UDP-sugar diphosphatase: HTZ78_16780.
UTP => UMP. UTP + H2O <=> UMP + Diphosphate (R00662, EC 3.6.1.-). Catalysed by nucleoside triphosphate pyrophosphatase: maf.
CTP => CMP. CTP + H2O <=> CMP + Diphosphate (R00515, EC 3.6.1.-). Catalysed by nucleoside triphosphate pyrophosphatase: maf.
XTP => Xanthosine 5'-phosphate. XTP + H2O <=> Xanthosine 5'-phosphate + Diphosphate (R02720, EC 3.6.1.66). Catalysed by XTP/dITP diphosphohydrolase: rdgB (HTZ78_16080).
dIDP <=> dITP. ATP + dIDP <=> ADP + dITP (R03530, EC 2.7.4.6). Catalysed by nucleoside-diphosphate kinase: ndk.
dITP => 2'-Deoxyinosine 5'-phosphate. dITP + H2O <=> 2'-Deoxyinosine 5'-phosphate + Diphosphate (R03531, EC 3.6.1.66). Catalysed by XTP/dITP diphosphohydrolase: rdgB.
2'-Deoxyinosine 5'-phosphate => Deoxyinosine. 2'-Deoxyinosine 5'-phosphate + H2O <=> Deoxyinosine + Orthophosphate (R12958, EC 3.1.3.5). Catalysed by 5'/3'-nucleotidase: surE; 5'-nucleotidase / UDP-sugar diphosphatase: HTZ78_16780.
IDP <=> ITP. ATP + IDP <=> ADP + ITP (R00722, EC 2.7.4.6). Catalysed by nucleoside-diphosphate kinase: ndk.
dAMP => Deoxyadenosine. dAMP + H2O <=> Deoxyadenosine + Orthophosphate (R02088, EC 3.1.3.5). Catalysed by 5'/3'-nucleotidase: surE; 5'-nucleotidase / UDP-sugar diphosphatase: HTZ78_16780.

[Modules complete in this genome]
Adenine ribonucleotide biosynthesis, IMP => ADP,ATP (M00049)
